ATLASmodel_new (apachecolab/GEM-Generation-Pipeline): Reactions with no subsystem (part 117 of 453)
Organism: an organism or community that the file does not name
133845 reactions.

26099. R16163
   NADH|DPNH|Reducednicotinamide adenine dinucleotide| + Oxygen + H+ + 1-(4-Hydroxyphenylazo)-2-naphthol <=> H2O + NAD+|NAD|Nicotinamideadenine dinucleotide|DPN|Diphosphopyridinenucleotide|Nadide| + 1-(3,4-Dihydroxyphenylazo)-2-naphthol

26100. R16115
   NADH|DPNH|Reducednicotinamide adenine dinucleotide| + Oxygen + H+ + 4-Oxo-1-(3-pyridyl)-1-butanone <=> H2O + NAD+|NAD|Nicotinamideadenine dinucleotide|DPN|Diphosphopyridinenucleotide|Nadide| + 3-Succinoylpyridine

26101. R21230
   4a-Hydroxytetrahydrobiopterin + 6-Hydroxy-3-succinoylpyridine <=> Oxygen + Tetrahydrobiopterin + 3-Succinoylpyridine

26102. R21197
   Genistein 7-O-beta-D-glucoside + 4a-Hydroxytetrahydrobiopterin <=> Oxygen + Tetrahydrobiopterin + Daidzin

26103. R21198
   Isoetin + 4a-Hydroxytetrahydrobiopterin <=> Oxygen + Tetrahydrobiopterin + Luteolin

26104. R14537
   NADPH + Oxygen + H+ + Luteolin <=> H2O + NADP+|NADP|Nicotinamideadenine dinucleotide phosphate|beta-Nicotinamideadenine dinucleotide phosphate|TPN|Triphosphopyridinenucleotide| + Isoetin

26105. R12555
   NADP+|NADP|Nicotinamideadenine dinucleotide phosphate|beta-Nicotinamideadenine dinucleotide phosphate|TPN|Triphosphopyridinenucleotide| + Benzo[a]pyrene-cis-9,10-dihydrodiol <=> NADPH + Oxygen + H+ + Benzo[a]pyrene

26106. R17398
   NADPH + Oxygen + H+ + Benzo[a]pyrene <=> H2O + NADP+|NADP|Nicotinamideadenine dinucleotide phosphate|beta-Nicotinamideadenine dinucleotide phosphate|TPN|Triphosphopyridinenucleotide| + Benzo[a]pyrene-11,12-epoxide

26107. R17439
   NADH|DPNH|Reducednicotinamide adenine dinucleotide| + Oxygen + H+ + Benzo[a]pyrene <=> H2O + NAD+|NAD|Nicotinamideadenine dinucleotide|DPN|Diphosphopyridinenucleotide|Nadide| + Benzo[a]pyrene-11,12-epoxide

26108. R16124
   NADH|DPNH|Reducednicotinamide adenine dinucleotide| + Oxygen + H+ + 5beta-Cholanic acid <=> H2O + NAD+|NAD|Nicotinamideadenine dinucleotide|DPN|Diphosphopyridinenucleotide|Nadide| + Lithocholic acid

26109. R16125
   NADH|DPNH|Reducednicotinamide adenine dinucleotide| + Oxygen + H+ + Cholestane <=> H2O + NAD+|NAD|Nicotinamideadenine dinucleotide|DPN|Diphosphopyridinenucleotide|Nadide| + Epidihydrocholesterin

26110. R20085
   Oxygen + 2 H+ + Epidihydrocholesterin <=> H2O + 3alpha,7alpha-Dihydroxy-5beta-cholestane

26111. R12736
   NADPH + Oxygen + H+ + 3alpha,7alpha-Dihydroxy-5beta-cholestane <=> H2O + NADP+|NADP|Nicotinamideadenine dinucleotide phosphate|beta-Nicotinamideadenine dinucleotide phosphate|TPN|Triphosphopyridinenucleotide| + 3alpha,7alpha,12alpha-Trihydroxy-5beta-cholestane

26112. R12738
   NADPH + Oxygen + H+ + 3alpha,7alpha,12alpha-Trihydroxy-5beta-cholestane <=> H2O + NADP+|NADP|Nicotinamideadenine dinucleotide phosphate|beta-Nicotinamideadenine dinucleotide phosphate|TPN|Triphosphopyridinenucleotide| + 3alpha,7alpha,12alpha,26-Tetrahydroxy-5beta-cholestane

26113. R12728
   NADPH + Oxygen + H+ + 3alpha,7alpha,26-Trihydroxy-5beta-cholestane <=> H2O + NADP+|NADP|Nicotinamideadenine dinucleotide phosphate|beta-Nicotinamideadenine dinucleotide phosphate|TPN|Triphosphopyridinenucleotide| + 3alpha,7alpha,12alpha,26-Tetrahydroxy-5beta-cholestane

26114. R12731
   NADPH + Oxygen + H+ + 3alpha,7alpha,12alpha,26-Tetrahydroxy-5beta-cholestane <=> H2O + NADP+|NADP|Nicotinamideadenine dinucleotide phosphate|beta-Nicotinamideadenine dinucleotide phosphate|TPN|Triphosphopyridinenucleotide| + 5alpha-Cyprinol

26115. R16874
   H2O + NAD+|NAD|Nicotinamideadenine dinucleotide|DPN|Diphosphopyridinenucleotide|Nadide| + 5alpha-Cyprinol <=> NADH|DPNH|Reducednicotinamide adenine dinucleotide| + Oxygen + H+ + 3alpha,7alpha,12alpha,26-Tetrahydroxy-5beta-cholestane

26116. R16126
   NADH|DPNH|Reducednicotinamide adenine dinucleotide| + Oxygen + H+ + Spirostan <=> H2O + NAD+|NAD|Nicotinamideadenine dinucleotide|DPN|Diphosphopyridinenucleotide|Nadide| + Sarsasapogenin

26117. R16127
   NADH|DPNH|Reducednicotinamide adenine dinucleotide| + Oxygen + H+ + Ergostane <=> H2O + NAD+|NAD|Nicotinamideadenine dinucleotide|DPN|Diphosphopyridinenucleotide|Nadide| + Campestanol

26118. R20142
   Oxygen + 2 H+ + Campestanol <=> H2O + 6-Deoxocathasterone

26119. R20149
   Oxygen + 2 H+ + 6-Deoxocathasterone <=> H2O + 6-Deoxoteasterone

26120. R20261
   Oxygen + 2 H+ + Ergostane <=> H2O + Campestanol

26121. R24336
   S-Adenosyl-L-methionine|S-Adenosylmethionine|AdoMet|SAM| + Epidihydrocholesterin <=> S-Adenosyl-L-homocysteine|S-Adenosylhomocysteine| + Campestanol

26122. R24954
   S-Adenosyl-L-methionine|S-Adenosylmethionine|AdoMet|SAM| + Campestanol <=> S-Adenosyl-L-homocysteine|S-Adenosylhomocysteine| + Stigmastanol

26123. R16128
   NADH|DPNH|Reducednicotinamide adenine dinucleotide| + Oxygen + H+ + Stigmastane <=> H2O + NAD+|NAD|Nicotinamideadenine dinucleotide|DPN|Diphosphopyridinenucleotide|Nadide| + Stigmastanol

26124. R20262
   Oxygen + 2 H+ + Stigmastane <=> H2O + Stigmastanol

26125. R16130
   NADH|DPNH|Reducednicotinamide adenine dinucleotide| + Oxygen + H+ + L-Sorbosone <=> H2O + NAD+|NAD|Nicotinamideadenine dinucleotide|DPN|Diphosphopyridinenucleotide|Nadide| + 2-Dehydro-D-galactonate

26126. R16311
   NADH|DPNH|Reducednicotinamide adenine dinucleotide| + Oxygen + H+ + 2-Dehydro-3-deoxy-D-gluconate <=> H2O + NAD+|NAD|Nicotinamideadenine dinucleotide|DPN|Diphosphopyridinenucleotide|Nadide| + 2-Dehydro-D-galactonate

26127. R17140
   NADPH + Oxygen + H+ + 2-Dehydro-D-galactonate <=> H2O + NADP+|NADP|Nicotinamideadenine dinucleotide phosphate|beta-Nicotinamideadenine dinucleotide phosphate|TPN|Triphosphopyridinenucleotide| + CO2 + D-Xylonate

26128. R17269
   NADH|DPNH|Reducednicotinamide adenine dinucleotide| + Oxygen + H+ + 2-Dehydro-D-galactonate <=> H2O + NAD+|NAD|Nicotinamideadenine dinucleotide|DPN|Diphosphopyridinenucleotide|Nadide| + CO2 + D-Xylonate

26129. R16133
   NADH|DPNH|Reducednicotinamide adenine dinucleotide| + Oxygen + H+ + N-Hydroxy-L-phenylalanine <=> H2O + NAD+|NAD|Nicotinamideadenine dinucleotide|DPN|Diphosphopyridinenucleotide|Nadide| + N,N-Dihydroxy-L-phenylalanine

26130. R16135
   NADH|DPNH|Reducednicotinamide adenine dinucleotide| + Oxygen + H+ + N-Hydroxy-L-tryptophan <=> H2O + NAD+|NAD|Nicotinamideadenine dinucleotide|DPN|Diphosphopyridinenucleotide|Nadide| + N,N-Dihydroxy-L-tryptophan

26131. R16136
   NADH|DPNH|Reducednicotinamide adenine dinucleotide| + Oxygen + H+ + all-trans-8'-Apo-beta-carotenal <=> H2O + NAD+|NAD|Nicotinamideadenine dinucleotide|DPN|Diphosphopyridinenucleotide|Nadide| + beta-Citraurin

26132. R11005
   Oxygen + Rubixanthin <=> Geranial + beta-Citraurin

26133. R11118
   Oxygen + gamma-Carotene <=> Geranial + all-trans-8'-Apo-beta-carotenal

26134. R14050
   NADPH + Oxygen + H+ + Geranial <=> H2O + NADP+|NADP|Nicotinamideadenine dinucleotide phosphate|beta-Nicotinamideadenine dinucleotide phosphate|TPN|Triphosphopyridinenucleotide| + (6E)-8-Hydroxygeranial

26135. R16431
   NADH|DPNH|Reducednicotinamide adenine dinucleotide| + Oxygen + H+ + Geranial <=> H2O + NAD+|NAD|Nicotinamideadenine dinucleotide|DPN|Diphosphopyridinenucleotide|Nadide| + (6E)-8-Hydroxygeranial

26136. R21335
   Oxygen + 2 H+ + Geranial <=> H2O + (6E)-8-Hydroxygeranial

26137. R22030
   NADH|DPNH|Reducednicotinamide adenine dinucleotide| + H+ + (6E)-8-Hydroxygeranial <=> H2O + NAD+|NAD|Nicotinamideadenine dinucleotide|DPN|Diphosphopyridinenucleotide|Nadide| + Geranial

26138. R133724
   Geranial <=> beta-Cyclocitral

26139. R16137
   NADH|DPNH|Reducednicotinamide adenine dinucleotide| + Oxygen + H+ + 24-Hydroxy-beta-amyrin <=> H2O + NAD+|NAD|Nicotinamideadenine dinucleotide|DPN|Diphosphopyridinenucleotide|Nadide| + Soyasapogenol B

26140. R16138
   NADH|DPNH|Reducednicotinamide adenine dinucleotide| + Oxygen + H+ + Sophoradiol <=> H2O + NAD+|NAD|Nicotinamideadenine dinucleotide|DPN|Diphosphopyridinenucleotide|Nadide| + Soyasapogenol B

26141. R16139
   NADH|DPNH|Reducednicotinamide adenine dinucleotide| + Oxygen + H+ + (+)-alpha-Santalene <=> H2O + NAD+|NAD|Nicotinamideadenine dinucleotide|DPN|Diphosphopyridinenucleotide|Nadide| + alpha-Santalol

26142. R16143
   NADH|DPNH|Reducednicotinamide adenine dinucleotide| + Oxygen + H+ + Propane-1,2,3-tricarboxylate <=> H2O + NAD+|NAD|Nicotinamideadenine dinucleotide|DPN|Diphosphopyridinenucleotide|Nadide| + Citrate

26143. R12508
   CO2 + Sulfite + D-Glyceraldehyde + Fe(III)dicitrate <=> Oxygen + Citrate + 4-Carboxy-4-hydroxy-2-oxoadipate + (R)-2,3-Dihydroxypropane-1-sulfonate

26144. R14852
   H2O + NADP+|NADP|Nicotinamideadenine dinucleotide phosphate|beta-Nicotinamideadenine dinucleotide phosphate|TPN|Triphosphopyridinenucleotide| + Fe(III)dicitrate <=> NADPH + Oxygen + H+ + Citrate + Propane-1,2,3-tricarboxylate

26145. R17001
   H2O + NAD+|NAD|Nicotinamideadenine dinucleotide|DPN|Diphosphopyridinenucleotide|Nadide| + Fe(III)dicitrate <=> NADH|DPNH|Reducednicotinamide adenine dinucleotide| + Oxygen + H+ + Citrate + Propane-1,2,3-tricarboxylate

26146. R17157
   NADPH + Oxygen + H+ + 4-Carboxy-4-hydroxy-2-oxoadipate <=> H2O + NADP+|NADP|Nicotinamideadenine dinucleotide phosphate|beta-Nicotinamideadenine dinucleotide phosphate|TPN|Triphosphopyridinenucleotide| + CO2 + Citrate

26147. R17166
   H2O + NADP+|NADP|Nicotinamideadenine dinucleotide phosphate|beta-Nicotinamideadenine dinucleotide phosphate|TPN|Triphosphopyridinenucleotide| + CO2 + Fe(III)dicitrate <=> NADPH + Oxygen + H+ + Citrate + 4-Carboxy-4-hydroxy-2-oxoadipate

26148. R17280
   NADH|DPNH|Reducednicotinamide adenine dinucleotide| + Oxygen + H+ + 4-Carboxy-4-hydroxy-2-oxoadipate <=> H2O + NAD+|NAD|Nicotinamideadenine dinucleotide|DPN|Diphosphopyridinenucleotide|Nadide| + CO2 + Citrate

26149. R17294
   H2O + NAD+|NAD|Nicotinamideadenine dinucleotide|DPN|Diphosphopyridinenucleotide|Nadide| + CO2 + Fe(III)dicitrate <=> NADH|DPNH|Reducednicotinamide adenine dinucleotide| + Oxygen + H+ + Citrate + 4-Carboxy-4-hydroxy-2-oxoadipate

26150. R19441
   2 NADPH + Oxygen + H+ + 4-Carboxy-4-hydroxy-2-oxoadipate <=> H2O + 2 NADP+|NADP|Nicotinamideadenine dinucleotide phosphate|beta-Nicotinamideadenine dinucleotide phosphate|TPN|Triphosphopyridinenucleotide| + Formate + Citrate

26151. R20266
   Oxygen + 2 H+ + Propane-1,2,3-tricarboxylate <=> H2O + Citrate

26152. R20633
   H2O + Fe(III)dicitrate <=> Oxygen + 2 H+ + Citrate + Propane-1,2,3-tricarboxylate

26153. R24186
   S-Adenosyl-L-methionine|S-Adenosylmethionine|AdoMet|SAM| + Citrate <=> S-Adenosyl-L-homocysteine|S-Adenosylhomocysteine| + 2-Methylcitrate

26154. R24230
   S-Adenosyl-L-methionine|S-Adenosylmethionine|AdoMet|SAM| + Fe(III)dicitrate <=> S-Adenosyl-L-homocysteine|S-Adenosylhomocysteine| + Citrate + 2-Methylcitrate

26155. R40808
   Citrate + Oxalyl-CoA <=> CoA|CoenzymeA|CoA-SH| + CO2 + 4-Carboxy-4-hydroxy-2-oxoadipate

26156. R28022
   CoA|CoenzymeA|CoA-SH| + Phorbol 13-butanoate <=> Butanoyl-CoA + Phorbol

26157. R25265
   S-Adenosyl-L-methionine|S-Adenosylmethionine|AdoMet|SAM| + Propanoyl-CoA <=> S-Adenosyl-L-homocysteine|S-Adenosylhomocysteine| + Butanoyl-CoA

26158. R25269
   S-Adenosyl-L-methionine|S-Adenosylmethionine|AdoMet|SAM| + Butanoyl-CoA <=> S-Adenosyl-L-homocysteine|S-Adenosylhomocysteine| + Pentanoyl-CoA

26159. R24153
   S-Adenosyl-L-homocysteine|S-Adenosylhomocysteine| + m7G(5')pppR-mRNA <=> S-Adenosyl-L-methionine|S-Adenosylmethionine|AdoMet|SAM| + G(5')pppPur-mRNA

26160. R26285
   5,6,7,8-Tetrahydromethanopterin|H4MPT|Tetrahydromethanopterin| + m7G(5')pppR-mRNA <=> G(5')pppPur-mRNA + 5-Methyl-5,6,7,8-tetrahydromethanopterin|5-Methyltetrahydromethanopterin|5-Methyl-H4MPT|

26161. R26639
   L-Homocysteine + m7G(5')pppR-mRNA <=> L-Methionine + G(5')pppPur-mRNA

26162. R60721
   Diphosphate + G(5')pppPur-mRNA <=> GTP + (5')ppPur-mRNA

26163. R60414
   Pyruvate + 5'-Triphospho-[mRNA] <=> Phosphoenolpyruvate + (5')ppPur-mRNA

26164. R60488
   ATP + RNA <=> ADP + (5')ppPur-mRNA

26165. R60558
   ATP + (5')ppPur-mRNA <=> ADP + 5'-Triphospho-[mRNA]

26166. R60311
   ADP + 5'-Triphospho-[mRNA] <=> tRNA + Adenosine 5'-pentaphosphate

26167. R60314
   ADP + dITP <=> Deoxyinosine + Adenosine 5'-pentaphosphate

26168. R60318
   ADP + Deoxynucleoside triphosphate <=> Deoxynucleoside + Adenosine 5'-pentaphosphate

26169. R60319
   ADP + XTP <=> Xanthosine + Adenosine 5'-pentaphosphate

26170. R62399
   ATP + Xanthosine <=> Adenosine + XTP

26171. R21700
   Adenosine + Thioredoxin <=> H2O + Thioredoxin disulfide|Oxidizedthioredoxin|Thioredoxinsulfide| + Deoxyadenosine

26172. R21667
   H2O + Thioredoxin disulfide|Oxidizedthioredoxin|Thioredoxinsulfide| + dUTP <=> UTP

26173. R14023
   NADPH + Oxygen + H+ + dUTP <=> H2O + NADP+|NADP|Nicotinamideadenine dinucleotide phosphate|beta-Nicotinamideadenine dinucleotide phosphate|TPN|Triphosphopyridinenucleotide| + UTP

26174. R12679
   NADPH + Oxygen + H+ + 3'-Deoxydihydrostreptomycin 3''-phosphate <=> H2O + NADP+|NADP|Nicotinamideadenine dinucleotide phosphate|beta-Nicotinamideadenine dinucleotide phosphate|TPN|Triphosphopyridinenucleotide| + Dihydrostreptomycin 3''-phosphate

26175. R16958
   H2O + NAD+|NAD|Nicotinamideadenine dinucleotide|DPN|Diphosphopyridinenucleotide|Nadide| + Dihydrostreptomycin 3''-phosphate <=> NADH|DPNH|Reducednicotinamide adenine dinucleotide| + Oxygen + H+ + 3'-Deoxydihydrostreptomycin 3''-phosphate

26176. R20593
   Oxygen + 2 H+ + 3'-Deoxydihydrostreptomycin 3''-phosphate <=> H2O + Dihydrostreptomycin 3''-phosphate

26177. R60001
   ATP + Dihydrostreptomycin 3''-phosphate <=> ADP + Dihydrostreptomycin 6,3''-bis-phosphate

26178. R12688
   NADPH + Oxygen + H+ + 3'-Deoxydihydrostreptomycin 6,3''-bis-phosphate <=> H2O + NADP+|NADP|Nicotinamideadenine dinucleotide phosphate|beta-Nicotinamideadenine dinucleotide phosphate|TPN|Triphosphopyridinenucleotide| + Dihydrostreptomycin 6,3''-bis-phosphate

26179. R16964
   H2O + NAD+|NAD|Nicotinamideadenine dinucleotide|DPN|Diphosphopyridinenucleotide|Nadide| + Dihydrostreptomycin 6,3''-bis-phosphate <=> NADH|DPNH|Reducednicotinamide adenine dinucleotide| + Oxygen + H+ + 3'-Deoxydihydrostreptomycin 6,3''-bis-phosphate

26180. R20576
   Oxygen + 2 H+ + 3'-Deoxydihydrostreptomycin 6,3''-bis-phosphate <=> H2O + Dihydrostreptomycin 6,3''-bis-phosphate

26181. R60164
   ATP + Dihydrostreptomycin 6-phosphate <=> ADP + Dihydrostreptomycin 6,3''-bis-phosphate

26182. R62579
   ATP + Dihydrostreptomycin 6,3''-bis-phosphate <=> Dihydrostreptomycin 6-phosphate + Adenosine tetraphosphate

26183. R14039
   NADPH + Oxygen + H+ + 3'-Deoxydihydrostreptomycin 6-phosphate <=> H2O + NADP+|NADP|Nicotinamideadenine dinucleotide phosphate|beta-Nicotinamideadenine dinucleotide phosphate|TPN|Triphosphopyridinenucleotide| + Dihydrostreptomycin 6-phosphate

26184. R16517
   NADH|DPNH|Reducednicotinamide adenine dinucleotide| + Oxygen + H+ + 3'-Deoxydihydrostreptomycin 6-phosphate <=> H2O + NAD+|NAD|Nicotinamideadenine dinucleotide|DPN|Diphosphopyridinenucleotide|Nadide| + Dihydrostreptomycin 6-phosphate

26185. R20456
   Oxygen + 2 H+ + 3'-Deoxydihydrostreptomycin 6-phosphate <=> H2O + Dihydrostreptomycin 6-phosphate

26186. R60149
   ATP + Dihydrostreptomycin <=> ADP + Dihydrostreptomycin 6-phosphate

26187. R60163
   ATP + Dihydrostreptomycin 6-phosphate <=> ADP + Dihydrostreptomycin 3'alpha,6-bisphosphate

26188. R12692
   NADPH + Oxygen + H+ + 3'-Deoxydihydrostreptomycin 3'alpha,6-bisphosphate <=> H2O + NADP+|NADP|Nicotinamideadenine dinucleotide phosphate|beta-Nicotinamideadenine dinucleotide phosphate|TPN|Triphosphopyridinenucleotide| + Dihydrostreptomycin 3'alpha,6-bisphosphate

26189. R16924
   H2O + NAD+|NAD|Nicotinamideadenine dinucleotide|DPN|Diphosphopyridinenucleotide|Nadide| + Dihydrostreptomycin 3'alpha,6-bisphosphate <=> NADH|DPNH|Reducednicotinamide adenine dinucleotide| + Oxygen + H+ + 3'-Deoxydihydrostreptomycin 3'alpha,6-bisphosphate

26190. R20544
   Oxygen + 2 H+ + 3'-Deoxydihydrostreptomycin 3'alpha,6-bisphosphate <=> H2O + Dihydrostreptomycin 3'alpha,6-bisphosphate

26191. R60239
   ATP + Dihydrostreptomycin 3'alpha-phosphate <=> ADP + Dihydrostreptomycin 3'alpha,6-bisphosphate

26192. R62535
   ATP + Dihydrostreptomycin 3'alpha,6-bisphosphate <=> Adenosine tetraphosphate + Dihydrostreptomycin 3'alpha-phosphate

26193. R60354
   ADP + D-Ribose 5-diphosphate <=> D-Ribose + Adenosine tetraphosphate

26194. R27537
   L-Arabinose <=> D-Ribose

26195. R27615
   D-Glyceraldehyde 3-phosphate + Copper gluconate <=> D-Ribose + D-Gluconic acid + 4-Phospho-D-erythronate

26196. R27616
   D-Glyceraldehyde 3-phosphate + Ferric gluconate <=> D-Ribose + 2 D-Gluconic acid + 4-Phospho-D-erythronate

26197. R27618
   D-Glyceraldehyde 3-phosphate + D-Gluconic acid <=> D-Ribose + 4-Phospho-D-erythronate

26198. R27624
   D-Gluconic acid + D-Arabinose 5-phosphate <=> D-Ribose + 6-Phospho-D-gluconate

26199. R27625
   D-Gluconic acid + 2-Hydroxy-3-oxopropanoate <=> D-Ribose + meso-Tartaric acid

26200. R27631
   D-Glyceraldehyde + Calcium gluconate <=> D-Ribose + D-Gluconic acid + Threonate

26201. R27632
   D-Glyceraldehyde + Copper gluconate <=> D-Ribose + D-Gluconic acid + Threonate

26202. R27633
   D-Glyceraldehyde + Ferric gluconate <=> D-Ribose + 2 D-Gluconic acid + Threonate

26203. R27637
   D-Arabinose 5-phosphate + Sedoheptulose 1-phosphate <=> D-Ribose + Sedoheptulose 1,7-bisphosphate

26204. R27638
   D-Arabinose 5-phosphate + Calcium gluconate <=> D-Ribose + D-Gluconic acid + 6-Phospho-D-gluconate

26205. R27639
   D-Arabinose 5-phosphate + Copper gluconate <=> D-Ribose + D-Gluconic acid + 6-Phospho-D-gluconate

26206. R27640
   D-Arabinose 5-phosphate + Ferric gluconate <=> D-Ribose + 2 D-Gluconic acid + 6-Phospho-D-gluconate

26207. R27642
   2-Hydroxy-3-oxopropanoate + Calcium gluconate <=> D-Ribose + D-Gluconic acid + meso-Tartaric acid

26208. R27643
   2-Hydroxy-3-oxopropanoate + Copper gluconate <=> D-Ribose + D-Gluconic acid + meso-Tartaric acid

26209. R27644
   2-Hydroxy-3-oxopropanoate + Ferric gluconate <=> D-Ribose + 2 D-Gluconic acid + meso-Tartaric acid

26210. R27647
   L-4-Hydroxyglutamate semialdehyde + Sedoheptulose 1-phosphate <=> D-Ribose + 2-Amino-4,5-dihydroxy-6-oxo-7-(phosphonooxy)heptanoate

26211. R27648
   Calcium gluconate + L-Arabinose <=> D-Ribose + 2 D-Gluconic acid

26212. R27649
   L-Arabinose + Copper gluconate <=> D-Ribose + 2 D-Gluconic acid

26213. R27650
   L-Arabinose + Ferric gluconate <=> D-Ribose + 3 D-Gluconic acid

26214. R27656
   D-Ribose + Calcium gluconate <=> 2 D-Gluconic acid + L-Arabinose

26215. R14702
   H2O + NADP+|NADP|Nicotinamideadenine dinucleotide phosphate|beta-Nicotinamideadenine dinucleotide phosphate|TPN|Triphosphopyridinenucleotide| + Copper gluconate <=> NADPH + Oxygen + H+ + D-Gluconic acid + 2-Deoxy-D-gluconate

26216. R14757
   H2O + NADP+|NADP|Nicotinamideadenine dinucleotide phosphate|beta-Nicotinamideadenine dinucleotide phosphate|TPN|Triphosphopyridinenucleotide| + D-Gluconic acid <=> NADPH + Oxygen + H+ + 2-Deoxy-D-gluconate

26217. R16845
   NADH|DPNH|Reducednicotinamide adenine dinucleotide| + Oxygen + H+ + 2-Deoxy-D-gluconate <=> H2O + NAD+|NAD|Nicotinamideadenine dinucleotide|DPN|Diphosphopyridinenucleotide|Nadide| + D-Gluconic acid

26218. R17006
   H2O + NAD+|NAD|Nicotinamideadenine dinucleotide|DPN|Diphosphopyridinenucleotide|Nadide| + Calcium gluconate <=> NADH|DPNH|Reducednicotinamide adenine dinucleotide| + Oxygen + H+ + D-Gluconic acid + 2-Deoxy-D-gluconate

26219. R17028
   H2O + NAD+|NAD|Nicotinamideadenine dinucleotide|DPN|Diphosphopyridinenucleotide|Nadide| + Copper gluconate <=> NADH|DPNH|Reducednicotinamide adenine dinucleotide| + Oxygen + H+ + D-Gluconic acid + 2-Deoxy-D-gluconate

26220. R17033
   H2O + NAD+|NAD|Nicotinamideadenine dinucleotide|DPN|Diphosphopyridinenucleotide|Nadide| + Ferric gluconate <=> NADH|DPNH|Reducednicotinamide adenine dinucleotide| + Oxygen + H+ + 2 D-Gluconic acid + 2-Deoxy-D-gluconate

26221. R20534
   Oxygen + 2 H+ + 2-Deoxy-D-gluconate <=> H2O + D-Gluconic acid

26222. R17007
   H2O + NAD+|NAD|Nicotinamideadenine dinucleotide|DPN|Diphosphopyridinenucleotide|Nadide| + Calcium gluconate <=> NADH|DPNH|Reducednicotinamide adenine dinucleotide| + Oxygen + H+ + D-Gluconic acid + D-Fuconate

26223. R17027
   H2O + NAD+|NAD|Nicotinamideadenine dinucleotide|DPN|Diphosphopyridinenucleotide|Nadide| + Copper gluconate <=> NADH|DPNH|Reducednicotinamide adenine dinucleotide| + Oxygen + H+ + D-Gluconic acid + D-Fuconate

26224. R17032
   H2O + NAD+|NAD|Nicotinamideadenine dinucleotide|DPN|Diphosphopyridinenucleotide|Nadide| + Ferric gluconate <=> NADH|DPNH|Reducednicotinamide adenine dinucleotide| + Oxygen + H+ + 2 D-Gluconic acid + D-Fuconate

26225. R21340
   Oxygen + 2 H+ + D-Fuconate <=> H2O + D-Gluconic acid

26226. R17008
   H2O + NAD+|NAD|Nicotinamideadenine dinucleotide|DPN|Diphosphopyridinenucleotide|Nadide| + Calcium gluconate <=> NADH|DPNH|Reducednicotinamide adenine dinucleotide| + Oxygen + H+ + D-Gluconic acid + Galactose

26227. R17029
   H2O + NAD+|NAD|Nicotinamideadenine dinucleotide|DPN|Diphosphopyridinenucleotide|Nadide| + Copper gluconate <=> NADH|DPNH|Reducednicotinamide adenine dinucleotide| + Oxygen + H+ + D-Gluconic acid + Galactose

26228. R17034
   H2O + NAD+|NAD|Nicotinamideadenine dinucleotide|DPN|Diphosphopyridinenucleotide|Nadide| + Ferric gluconate <=> NADH|DPNH|Reducednicotinamide adenine dinucleotide| + Oxygen + H+ + 2 D-Gluconic acid + Galactose

26229. R27530
   D-Glyceraldehyde 3-phosphate + 3-Deoxy-D-glycero-D-galacto-non-2-ulosonic acid <=> 2-Dehydro-3-deoxy-6-phospho-D-galactonate + Galactose

26230. R14460
   NADPH + Oxygen + H+ + 2-Dehydro-3-deoxy-6-phospho-D-galactonate <=> H2O + NADP+|NADP|Nicotinamideadenine dinucleotide phosphate|beta-Nicotinamideadenine dinucleotide phosphate|TPN|Triphosphopyridinenucleotide| + 6-Phospho-2-dehydro-D-gluconate

26231. R10561
   Hydrogen peroxide|H2O2|Oxydol| + 6-Phospho-D-gluconate <=> 2 H2O + 6-Phospho-2-dehydro-D-gluconate

26232. R16715
   NADH|DPNH|Reducednicotinamide adenine dinucleotide| + Oxygen + H+ + 2-Dehydro-3-deoxy-6-phospho-D-galactonate <=> H2O + NAD+|NAD|Nicotinamideadenine dinucleotide|DPN|Diphosphopyridinenucleotide|Nadide| + 6-Phospho-2-dehydro-D-gluconate

26233. R20458
   Oxygen + 2 H+ + 2-Dehydro-3-deoxy-6-phospho-D-galactonate <=> H2O + 6-Phospho-2-dehydro-D-gluconate

26234. R21963
   NADH|DPNH|Reducednicotinamide adenine dinucleotide| + H+ + 6-Phospho-2-dehydro-D-gluconate <=> H2O + NAD+|NAD|Nicotinamideadenine dinucleotide|DPN|Diphosphopyridinenucleotide|Nadide| + 2-Dehydro-3-deoxy-6-phospho-D-galactonate

26235. R47317
   H2O + Phosphoenolpyruvate + D-Glyceraldehyde 3-phosphate <=> Orthophosphate + 2-Dehydro-3-deoxy-6-phospho-D-galactonate

26236. R47318
   H2O + D-Glyceraldehyde 3-phosphate + 1-Carboxyvinyl carboxyphosphonate <=> 2-Dehydro-3-deoxy-6-phospho-D-galactonate + Phosphonoformate

26237. R62540
   ATP + 2-Dehydro-3-deoxy-6-phospho-D-galactonate <=> 2-Dehydro-3-deoxy-D-gluconate + Adenosine tetraphosphate

26238. R20354
   Oxygen + 2 H+ + 2-Dehydro-3-deoxy-D-gluconate <=> H2O + 2-Dehydro-D-galactonate

26239. R19336
   2 NADPH + Oxygen + H+ + 2-Dehydro-D-galactonate <=> H2O + 2 NADP+|NADP|Nicotinamideadenine dinucleotide phosphate|beta-Nicotinamideadenine dinucleotide phosphate|TPN|Triphosphopyridinenucleotide| + Formate + D-Xylonate

26240. R18837
   2 NADPH + Oxygen + H+ + L-Sorbosone <=> H2O + 2 NADP+|NADP|Nicotinamideadenine dinucleotide phosphate|beta-Nicotinamideadenine dinucleotide phosphate|TPN|Triphosphopyridinenucleotide| + Formaldehyde + D-Xylonate

26241. R25347
   S-Adenosyl-L-methionine|S-Adenosylmethionine|AdoMet|SAM| + D-Xylonate <=> S-Adenosyl-L-homocysteine|S-Adenosylhomocysteine| + D-Fuconate

26242. R21384
   H2O + Calcium gluconate <=> Oxygen + 2 H+ + D-Gluconic acid + D-Fuconate

26243. R21385
   H2O + Copper gluconate <=> Oxygen + 2 H+ + D-Gluconic acid + D-Fuconate

26244. R21386
   H2O + Ferric gluconate <=> Oxygen + 2 H+ + 2 D-Gluconic acid + D-Fuconate

26245. R21990
   NADH|DPNH|Reducednicotinamide adenine dinucleotide| + H+ + D-Gluconic acid <=> H2O + NAD+|NAD|Nicotinamideadenine dinucleotide|DPN|Diphosphopyridinenucleotide|Nadide| + D-Fuconate

26246. R22170
   NADH|DPNH|Reducednicotinamide adenine dinucleotide| + H+ + Calcium gluconate <=> H2O + NAD+|NAD|Nicotinamideadenine dinucleotide|DPN|Diphosphopyridinenucleotide|Nadide| + D-Gluconic acid + D-Fuconate

26247. R22171
   NADH|DPNH|Reducednicotinamide adenine dinucleotide| + H+ + Copper gluconate <=> H2O + NAD+|NAD|Nicotinamideadenine dinucleotide|DPN|Diphosphopyridinenucleotide|Nadide| + D-Gluconic acid + D-Fuconate

26248. R22174
   NADH|DPNH|Reducednicotinamide adenine dinucleotide| + H+ + Ferric gluconate <=> H2O + NAD+|NAD|Nicotinamideadenine dinucleotide|DPN|Diphosphopyridinenucleotide|Nadide| + 2 D-Gluconic acid + D-Fuconate

26249. R137838
   D-Fuconate <=> H2O + 2-Dehydro-3-deoxy-D-fuconate

26250. R137809
   2-Dehydro-3-deoxy-D-fuconate <=> Pyruvate + (R)-Lactaldehyde

26251. R25470
   S-Adenosyl-L-methionine|S-Adenosylmethionine|AdoMet|SAM| + Pyruvate <=> S-Adenosyl-L-homocysteine|S-Adenosylhomocysteine| + 2-Oxobutanoate

26252. R24183
   S-Adenosyl-L-methionine|S-Adenosylmethionine|AdoMet|SAM| + 2-Oxobutanoate <=> S-Adenosyl-L-homocysteine|S-Adenosylhomocysteine| + 3-Methyl-2-oxobutanoic acid

26253. R20342
   Oxygen + 2 H+ + 3-Methyl-2-oxobutanoic acid <=> H2O + 3-Hydroxy-3-methyl-2-oxobutanoic acid

26254. R25740
   S-Adenosyl-L-methionine|S-Adenosylmethionine|AdoMet|SAM| + 3-Hydroxy-3-methyl-2-oxobutanoic acid <=> S-Adenosyl-L-homocysteine|S-Adenosylhomocysteine| + 3-Hydroxy-3-methyl-2-oxopentanoic acid

26255. R24154
   S-Adenosyl-L-homocysteine|S-Adenosylhomocysteine| + tRNA containing N7-methylguanine <=> S-Adenosyl-L-methionine|S-Adenosylmethionine|AdoMet|SAM| + tRNA guanine

26256. R24410
   S-Adenosyl-L-homocysteine|S-Adenosylhomocysteine| + rRNA containing N1-methylguanine <=> S-Adenosyl-L-methionine|S-Adenosylmethionine|AdoMet|SAM| + tRNA guanine

26257. R25619
   S-Adenosyl-L-methionine|S-Adenosylmethionine|AdoMet|SAM| + tRNA guanine <=> S-Adenosyl-L-homocysteine|S-Adenosylhomocysteine| + rRNA containing N2-methylguanine

26258. R24155
   S-Adenosyl-L-methionine|S-Adenosylmethionine|AdoMet|SAM| + Metsulfuron-methyl <=> S-Adenosyl-L-homocysteine|S-Adenosylhomocysteine| + Tribenuron methyl

26259. R24157
   S-Adenosyl-L-methionine|S-Adenosylmethionine|AdoMet|SAM| + 10-Deoxysarpagine <=> S-Adenosyl-L-homocysteine|S-Adenosylhomocysteine| + Affinisine

26260. R24158
   S-Adenosyl-L-homocysteine|S-Adenosylhomocysteine| + N,N-Dimethylformamide <=> S-Adenosyl-L-methionine|S-Adenosylmethionine|AdoMet|SAM| + NMF

26261. R24159
   S-Adenosyl-L-methionine|S-Adenosylmethionine|AdoMet|SAM| + 17-O-Acetylnorajmaline <=> S-Adenosyl-L-homocysteine|S-Adenosylhomocysteine| + 17-O-Acetylajmaline

26262. R26573
   L-Homocysteine + 17-O-Acetylajmaline <=> L-Methionine + 17-O-Acetylnorajmaline

26263. R26552
   L-Homocysteine + NMF <=> L-Methionine + Formamide

26264. R9816
   Urea + Formamide + FADH2 <=> H2O + FAD + N-(Aminomethyl)urea

26265. R130195
   H2O + Methylenediurea <=> Carbamate + N-(Aminomethyl)urea

26266. R129854
   H2O + N-Carbamoyl-L-aspartate <=> L-Aspartate + Carbamate

26267. R129858
   H2O + Allantoate <=> Carbamate + (S)-Ureidoglycine

26268. R129873
   H2O + Oxalureate <=> Oxamate + Carbamate

26269. R10988
   Oxygen + alpha,beta-Didehydrotryptophan <=> Oxamate + Indole-3-carboxaldehyde

26270. R11760
   Oxygen + Aminomalonate <=> H2O + CO2 + Oxamate

26271. R19063
   2 NADPH + Oxygen + H+ + Oxamate <=> H2O + 2 NADP+|NADP|Nicotinamideadenine dinucleotide phosphate|beta-Nicotinamideadenine dinucleotide phosphate|TPN|Triphosphopyridinenucleotide| + Ammonia + Oxalate

26272. R19555
   2 NADPH + Oxygen + H+ + 4-Carboxy-2-oxo-3-hexenedioate <=> H2O + 2 NADP+|NADP|Nicotinamideadenine dinucleotide phosphate|beta-Nicotinamideadenine dinucleotide phosphate|TPN|Triphosphopyridinenucleotide| + Oxalate + Itaconate

26273. R27484
   Oxalate + Ribulose <=> CO2 + 2-Carboxy-D-arabinitol

26274. R60221
   ATP + 2-Carboxy-D-arabinitol <=> ADP + 2-Carboxy-D-arabinitol 1-phosphate

26275. R62897
   NADPH + 2-Carboxy-D-arabinitol <=> NADH|DPNH|Reducednicotinamide adenine dinucleotide| + 2-Carboxy-D-arabinitol 1-phosphate

26276. R63145
   NADP+|NADP|Nicotinamideadenine dinucleotide phosphate|beta-Nicotinamideadenine dinucleotide phosphate|TPN|Triphosphopyridinenucleotide| + 2-Carboxy-D-arabinitol <=> NAD+|NAD|Nicotinamideadenine dinucleotide|DPN|Diphosphopyridinenucleotide|Nadide| + 2-Carboxy-D-arabinitol 1-phosphate

26277. R16147
   NADH|DPNH|Reducednicotinamide adenine dinucleotide| + Oxygen + H+ + 4'-Apo-beta,psi-caroten-4'-al <=> H2O + NAD+|NAD|Nicotinamideadenine dinucleotide|DPN|Diphosphopyridinenucleotide|Nadide| + Neurosporaxanthin

26278. R16149
   NADH|DPNH|Reducednicotinamide adenine dinucleotide| + Oxygen + H+ + 11-Oxo-beta-amyrin <=> H2O + NAD+|NAD|Nicotinamideadenine dinucleotide|DPN|Diphosphopyridinenucleotide|Nadide| + 30-Hydroxy-11-oxo-beta-amyrin

26279. R13919
   NADPH + Oxygen + H+ + 11-Oxo-beta-amyrin <=> H2O + NADP+|NADP|Nicotinamideadenine dinucleotide phosphate|beta-Nicotinamideadenine dinucleotide phosphate|TPN|Triphosphopyridinenucleotide| + 30-Hydroxy-11-oxo-beta-amyrin

26280. R21919
   NADH|DPNH|Reducednicotinamide adenine dinucleotide| + H+ + 30-Hydroxy-11-oxo-beta-amyrin <=> H2O + NAD+|NAD|Nicotinamideadenine dinucleotide|DPN|Diphosphopyridinenucleotide|Nadide| + 11-Oxo-beta-amyrin

26281. R16150
   NADH|DPNH|Reducednicotinamide adenine dinucleotide| + Oxygen + H+ + 3-Hydroxy-9,10-secoandrosta-1,3,5(10)-triene-9,17-dione <=> H2O + NAD+|NAD|Nicotinamideadenine dinucleotide|DPN|Diphosphopyridinenucleotide|Nadide| + 3,4-Dihydroxy-9,10-secoandrosta-1,3,5(10)-triene-9,17-dione

26282. R16152
   NADH|DPNH|Reducednicotinamide adenine dinucleotide| + Oxygen + H+ + Pectenotoxin 2 <=> H2O + NAD+|NAD|Nicotinamideadenine dinucleotide|DPN|Diphosphopyridinenucleotide|Nadide| + Pectenotoxin 1

26283. R13752
   NADPH + Oxygen + H+ + Pectenotoxin 2 <=> H2O + NADP+|NADP|Nicotinamideadenine dinucleotide phosphate|beta-Nicotinamideadenine dinucleotide phosphate|TPN|Triphosphopyridinenucleotide| + Pectenotoxin 1

26284. R21920
   H2O + NAD+|NAD|Nicotinamideadenine dinucleotide|DPN|Diphosphopyridinenucleotide|Nadide| + Pectenotoxin 2 <=> NADH|DPNH|Reducednicotinamide adenine dinucleotide| + H+ + Pectenotoxin 1

26285. R16153
   NADH|DPNH|Reducednicotinamide adenine dinucleotide| + Oxygen + H+ + Pumiliotoxin 251D <=> H2O + NAD+|NAD|Nicotinamideadenine dinucleotide|DPN|Diphosphopyridinenucleotide|Nadide| + Allopumiliotoxin 267A

26286. R13753
   NADPH + Oxygen + H+ + Pumiliotoxin 251D <=> H2O + NADP+|NADP|Nicotinamideadenine dinucleotide phosphate|beta-Nicotinamideadenine dinucleotide phosphate|TPN|Triphosphopyridinenucleotide| + Allopumiliotoxin 267A

26287. R20268
   Oxygen + 2 H+ + Pumiliotoxin 251D <=> H2O + Allopumiliotoxin 267A

26288. R21921
   NADH|DPNH|Reducednicotinamide adenine dinucleotide| + H+ + Allopumiliotoxin 267A <=> H2O + NAD+|NAD|Nicotinamideadenine dinucleotide|DPN|Diphosphopyridinenucleotide|Nadide| + Pumiliotoxin 251D

26289. R16154
   NADH|DPNH|Reducednicotinamide adenine dinucleotide| + Oxygen + H+ + Pseudoargiopinin I <=> H2O + NAD+|NAD|Nicotinamideadenine dinucleotide|DPN|Diphosphopyridinenucleotide|Nadide| + Argiopinin I

26290. R13922
   NADPH + Oxygen + H+ + Pseudoargiopinin I <=> H2O + NADP+|NADP|Nicotinamideadenine dinucleotide phosphate|beta-Nicotinamideadenine dinucleotide phosphate|TPN|Triphosphopyridinenucleotide| + Argiopinin I

26291. R12680
   NADPH + Oxygen + H+ + 4,4-Dimethyl-5alpha-cholest-7-en-3beta-ol <=> H2O + NADP+|NADP|Nicotinamideadenine dinucleotide phosphate|beta-Nicotinamideadenine dinucleotide phosphate|TPN|Triphosphopyridinenucleotide| + 4beta-Hydroxymethyl-4alpha-methyl-5alpha-cholest-7-en-3beta-ol

26292. R16972
   H2O + NAD+|NAD|Nicotinamideadenine dinucleotide|DPN|Diphosphopyridinenucleotide|Nadide| + 4beta-Hydroxymethyl-4alpha-methyl-5alpha-cholest-7-en-3beta-ol <=> NADH|DPNH|Reducednicotinamide adenine dinucleotide| + Oxygen + H+ + 4,4-Dimethyl-5alpha-cholest-7-en-3beta-ol

26293. R22097
   NADH|DPNH|Reducednicotinamide adenine dinucleotide| + H+ + 4beta-Hydroxymethyl-4alpha-methyl-5alpha-cholest-7-en-3beta-ol <=> H2O + NAD+|NAD|Nicotinamideadenine dinucleotide|DPN|Diphosphopyridinenucleotide|Nadide| + 4,4-Dimethyl-5alpha-cholest-7-en-3beta-ol

26294. R16155
   NADH|DPNH|Reducednicotinamide adenine dinucleotide| + Oxygen + H+ + 26-Hydroxycholest-4-en-3-one <=> H2O + NAD+|NAD|Nicotinamideadenine dinucleotide|DPN|Diphosphopyridinenucleotide|Nadide| + 7alpha,26-Dihydroxy-4-cholesten-3-one

26295. R12742
   NADPH + Oxygen + H+ + 7alpha-Hydroxycholest-4-en-3-one <=> H2O + NADP+|NADP|Nicotinamideadenine dinucleotide phosphate|beta-Nicotinamideadenine dinucleotide phosphate|TPN|Triphosphopyridinenucleotide| + 7alpha,26-Dihydroxy-4-cholesten-3-one

26296. R13923
   NADPH + Oxygen + H+ + 26-Hydroxycholest-4-en-3-one <=> H2O + NADP+|NADP|Nicotinamideadenine dinucleotide phosphate|beta-Nicotinamideadenine dinucleotide phosphate|TPN|Triphosphopyridinenucleotide| + 7alpha,26-Dihydroxy-4-cholesten-3-one

26297. R16872
   H2O + NAD+|NAD|Nicotinamideadenine dinucleotide|DPN|Diphosphopyridinenucleotide|Nadide| + 7alpha,26-Dihydroxy-4-cholesten-3-one <=> NADH|DPNH|Reducednicotinamide adenine dinucleotide| + Oxygen + H+ + 7alpha-Hydroxycholest-4-en-3-one

26298. R16157
   NADH|DPNH|Reducednicotinamide adenine dinucleotide| + Oxygen + H+ + Androsta-1,4-diene-3,17-dione <=> H2O + NAD+|NAD|Nicotinamideadenine dinucleotide|DPN|Diphosphopyridinenucleotide|Nadide| + 14-Hydroxyandrosta-1,4-diene-3,17-dione

26299. R13925
   NADPH + Oxygen + H+ + Androsta-1,4-diene-3,17-dione <=> H2O + NADP+|NADP|Nicotinamideadenine dinucleotide phosphate|beta-Nicotinamideadenine dinucleotide phosphate|TPN|Triphosphopyridinenucleotide| + 14-Hydroxyandrosta-1,4-diene-3,17-dione

26300. R20271
   Oxygen + 2 H+ + Androsta-1,4-diene-3,17-dione <=> H2O + 14-Hydroxyandrosta-1,4-diene-3,17-dione

26301. R12683
   NADPH + Oxygen + H+ + Apigenin 7-O-beta-D-glucoside <=> H2O + NADP+|NADP|Nicotinamideadenine dinucleotide phosphate|beta-Nicotinamideadenine dinucleotide phosphate|TPN|Triphosphopyridinenucleotide| + Plantaginin

26302. R16875
   H2O + NAD+|NAD|Nicotinamideadenine dinucleotide|DPN|Diphosphopyridinenucleotide|Nadide| + Plantaginin <=> NADH|DPNH|Reducednicotinamide adenine dinucleotide| + Oxygen + H+ + Apigenin 7-O-beta-D-glucoside

26303. R16951
   H2O + NAD+|NAD|Nicotinamideadenine dinucleotide|DPN|Diphosphopyridinenucleotide|Nadide| + Luteolin 7-O-beta-D-glucoside <=> NADH|DPNH|Reducednicotinamide adenine dinucleotide| + Oxygen + H+ + Apigenin 7-O-beta-D-glucoside

26304. R19510
   2 NADPH + Oxygen + H+ + Apigenin 7-O-beta-D-glucoside <=> H2O + 2 NADP+|NADP|Nicotinamideadenine dinucleotide phosphate|beta-Nicotinamideadenine dinucleotide phosphate|TPN|Triphosphopyridinenucleotide| + D-Glucose + Apigenin

26305. R16421
   NADH|DPNH|Reducednicotinamide adenine dinucleotide| + Oxygen + H+ + Apigenin <=> H2O + NAD+|NAD|Nicotinamideadenine dinucleotide|DPN|Diphosphopyridinenucleotide|Nadide| + Isoscutellarein

26306. R16159
   NADH|DPNH|Reducednicotinamide adenine dinucleotide| + Oxygen + H+ + ent-Isokaurene <=> H2O + NAD+|NAD|Nicotinamideadenine dinucleotide|DPN|Diphosphopyridinenucleotide|Nadide| + ent-2alpha-Hydroxyisokaurene

26307. R20273
   Oxygen + 2 H+ + ent-Isokaurene <=> H2O + ent-2alpha-Hydroxyisokaurene

26308. R16160
   NADH|DPNH|Reducednicotinamide adenine dinucleotide| + Oxygen + H+ + Taxusin <=> H2O + NAD+|NAD|Nicotinamideadenine dinucleotide|DPN|Diphosphopyridinenucleotide|Nadide| + 7beta-Hydroxytaxusin

26309. R20274
   Oxygen + 2 H+ + Taxusin <=> H2O + 7beta-Hydroxytaxusin

26310. R16168
   NADH|DPNH|Reducednicotinamide adenine dinucleotide| + Oxygen + H+ + 3-O-alpha-D-Glucopyranosyl-L-rhamnopyranose <=> H2O + NAD+|NAD|Nicotinamideadenine dinucleotide|DPN|Diphosphopyridinenucleotide|Nadide| + Nigerose

26311. R13936
   NADPH + Oxygen + H+ + 3-O-alpha-D-Glucopyranosyl-L-rhamnopyranose <=> H2O + NADP+|NADP|Nicotinamideadenine dinucleotide phosphate|beta-Nicotinamideadenine dinucleotide phosphate|TPN|Triphosphopyridinenucleotide| + Nigerose

26312. R21922
   NADH|DPNH|Reducednicotinamide adenine dinucleotide| + H+ + Nigerose <=> H2O + NAD+|NAD|Nicotinamideadenine dinucleotide|DPN|Diphosphopyridinenucleotide|Nadide| + 3-O-alpha-D-Glucopyranosyl-L-rhamnopyranose

26313. R42463
   UDP-glucose + L-Rhamnose <=> UDP + 3-O-alpha-D-Glucopyranosyl-L-rhamnopyranose

26314. R42801
   ADP-glucose + L-Rhamnose <=> ADP + 3-O-alpha-D-Glucopyranosyl-L-rhamnopyranose

26315. R43509
   GDP-mannose + L-Rhamnose <=> GDP + 3-O-alpha-D-Glucopyranosyl-L-rhamnopyranose

26316. R43982
   CDP-glucose + L-Rhamnose <=> CDP + 3-O-alpha-D-Glucopyranosyl-L-rhamnopyranose

26317. R43931
   CDP-glucose + Chikusetsusaponin Ia <=> CDP + Chikusetsusaponin III

26318. R43932
   CDP-glucose + Hederagenin 3-O-arabinoside <=> CDP + Akeboside Std

26319. R43933
   CDP + trans-Crocetin (beta-D-glucosyl) (beta-D-gentibiosyl) ester <=> CDP-glucose + Bis(beta-D-glucosyl) crocetin

26320. R28349
   D-Glucose + trans-Crocetin (beta-D-glucosyl) (beta-D-gentibiosyl) ester <=> Isomaltose + Bis(beta-D-glucosyl) crocetin

26321. R42365
   UDP-glucose + Bis(beta-D-glucosyl) crocetin <=> UDP + trans-Crocetin (beta-D-glucosyl) (beta-D-gentibiosyl) ester

26322. R28459
   D-Glucose + Crocin <=> Isomaltose + trans-Crocetin (beta-D-glucosyl) (beta-D-gentibiosyl) ester

26323. R42334
   UDP-glucose + trans-Crocetin (beta-D-glucosyl) (beta-D-gentibiosyl) ester <=> UDP + Crocin

26324. R43039
   ADP + Crocin <=> ADP-glucose + trans-Crocetin (beta-D-glucosyl) (beta-D-gentibiosyl) ester

26325. R42731
   ADP + trans-Crocetin (beta-D-glucosyl) (beta-D-gentibiosyl) ester <=> ADP-glucose + Bis(beta-D-glucosyl) crocetin

26326. R42781
   ADP + Bis(beta-D-glucosyl) crocetin <=> ADP-glucose + beta-D-Glucosyl crocetin

26327. R43494
   GDP-mannose + Crocetin <=> GDP + beta-D-Glucosyl crocetin

26328. R43495
   GDP-mannose + beta-D-Glucosyl crocetin <=> GDP + Bis(beta-D-glucosyl) crocetin

26329. R43449
   GDP-mannose + Bis(beta-D-glucosyl) crocetin <=> GDP + trans-Crocetin (beta-D-glucosyl) (beta-D-gentibiosyl) ester